One subsystem of iCre1355_hetero (FarukEfe/McMasterU-iGEM-2025-Modelling), a genome-scale metabolic model of Chlamydomonas reinhardtii: 11 reactions and 20 genes.

- Acetate + ATP + CoA -> Acetyl-CoA + AMP + Diphosphate in the cytosol. acetyl-CoA synthetase (EC 6.2.1.1), encoded by Cre01.g071662.t1.1.
- CoA + 2 Oxidized ferredoxin + Pyruvate + 3 H+ -> Acetyl-CoA + CO2 + 2 Reduced ferredoxin in the chloroplast. pyruvate synthase (EC 1.2.7.1, 1.2.7.11), encoded by (Cre02.g095137.t1.1 or Cre02.g095137.t2.1) and (Cre16.g658400.t1.2 or Cre17.g700950.t1.2 or Cre03.g183850.t1.2 or Cre06.g306350.t1.2 or Cre07.g334800.t1.2 or Cre07.g334800.t2.1).
- H+ + NADH + Oxaloacetate <-> L-Malate + NAD+ in the flagellum. malate dehydrogenase, flagellar (EC 1.1.1.299, 1.1.1.37), encoded by Cre12.g483950.t1.2.
- H+ + NADH + Oxaloacetate <-> L-Malate + NAD+ in the chloroplast. malate dehydrogenase, chloroplast (EC 1.1.1.299, 1.1.1.37), encoded by Cre03.g194850.t1.2 or Cre09.g410700.t1.2.
- H+ + NADH + Oxaloacetate <-> L-Malate + NAD+ in the mitochondria. malate dehydrogenase, mitochondrial (EC 1.1.1.299, 1.1.1.37), encoded by Cre02.g145800.t1.2.
- Fumarate + H2O <-> L-Malate in the mitochondria. fumarate hydratase (EC 4.2.1.2), encoded by Cre01.g020223.t1.1 or Cre06.g254400.t1.1.
- H+ + NADH + Oxaloacetate <-> L-Malate + NAD+ in the glyoxysome. malate dehydrogenase (NAD), encoded by Cre10.g423250.t1.2.
- Citrate <-> Isocitrate in the mitochondria. Aconitate hydratase, mitochondrial (EC 4.2.1.3), encoded by Cre01.g042750.t1.2.
- Isocitrate + NADP+ <-> 2-Oxoglutarate + CO2 + NADPH in the cytosol. isocitrate dehydrogenase (NADP), encoded by Cre04.g214500.t1.1.
- Isocitrate + NADP+ <-> 2-Oxoglutarate + CO2 + NADPH in the chloroplast. Isocitrate dehydrogenase (NADP+), reversible (EC 1.1.1.42), no gene assigned.
- ATP + CoA + Succinate + H+ <-> ADP + Phosphate + Succinyl-CoA in the mitochondria. succinyl-CoA ligase (ADP-forming) (EC 6.2.1.5), encoded by Cre17.g703700.t1.1 and Cre03.g193850.t1.2.

Genes: Cre01.g071662.t1.1, Cre02.g095137.t1.1, Cre02.g095137.t2.1, Cre16.g658400.t1.2, Cre17.g700950.t1.2, Cre03.g183850.t1.2, Cre06.g306350.t1.2, Cre07.g334800.t1.2, Cre07.g334800.t2.1, Cre12.g483950.t1.2, Cre03.g194850.t1.2, Cre09.g410700.t1.2, Cre02.g145800.t1.2, Cre10.g423250.t1.2, Cre01.g042750.t1.2, Cre01.g020223.t1.1, Cre06.g254400.t1.1, Cre04.g214500.t1.1, Cre17.g703700.t1.1, Cre03.g193850.t1.2

Subsystem: CO2 fixation